Pathway: Lysine degradation - Afipia carboxidovorans OM5 (Goettingen)
KEGG pathway ocg00310
Organism: Afipia carboxidovorans OM5 (Goettingen) (Prokaryotes > Bacteria > Alphaproteobacteria > Afipia)
The steps and any description are KEGG's general ones. This genome's genes are matched to them by orthology.
Class: Metabolism > Amino acid metabolism

Reactions
  5-Oxopentanoate <=> Glutarate. 5-Oxopentanoate + NAD+ + H2O <=> Glutarate + NADH + H+ (R02401, EC 1.2.1.20). Catalysed by succinate-semialdehyde dehydrogenase / glutarate-semialdehyde dehydrogenase: gabD (OCA5_c10270).
  Glutarate => Glutaryl-CoA. Glutarate + Succinyl-CoA <=> Glutaryl-CoA + Succinate (R13035, EC 2.8.3.-). Catalysed by glutaryl-CoA transferase: OCA5_c29580.
  Glutaryl-CoA => Crotonoyl-CoA. Glutaryl-CoA + Electron-transferring flavoprotein <=> Crotonoyl-CoA + Reduced electron-transferring flavoprotein + CO2 (R02488, EC 1.3.8.6). Catalysed by glutaryl-CoA dehydrogenase: gcdh (OCA5_c11630).
  Crotonoyl-CoA => (S)-3-Hydroxybutanoyl-CoA. (S)-3-Hydroxybutanoyl-CoA <=> Crotonoyl-CoA + H2O (R03026, EC 4.2.1.17). Catalysed by 3-hydroxyacyl-CoA dehydrogenase / enoyl-CoA hydratase / 3-hydroxybutyryl-CoA epimerase: fadJ (OCA5_c27450).
  (S)-3-Hydroxybutanoyl-CoA <=> Acetoacetyl-CoA. (S)-3-Hydroxybutanoyl-CoA + NAD+ <=> Acetoacetyl-CoA + NADH + H+ (R01975, EC 1.1.1.35). Catalysed by 3-hydroxyacyl-CoA dehydrogenase / enoyl-CoA hydratase / 3-hydroxybutyryl-CoA epimerase: fadJ.
  Acetoacetyl-CoA => Acetyl-CoA. 2 Acetyl-CoA <=> CoA + Acetoacetyl-CoA (R00238, EC 2.3.1.9). Catalysed by acetyl-CoA C-acetyltransferase: phbA (OCA5_c04030), fadA2 (OCA5_c27460), OCA5_c29670.
  [Dihydrolipoyllysine-residue succinyltransferase] S-glutaryldihydrolipoyllysine => Glutaryl-CoA. Glutaryl-CoA + Enzyme N6-(dihydrolipoyl)lysine <=> CoA + [Dihydrolipoyllysine-residue succinyltransferase] S-glutaryldihydrolipoyllysine (R02571, EC 2.3.1.61). Catalysed by 2-oxoglutarate dehydrogenase E2 component (dihydrolipoamide succinyltransferase): sucB (OCA5_c33610).
  Enzyme N6-(dihydrolipoyl)lysine => Enzyme N6-(lipoyl)lysine. Enzyme N6-(dihydrolipoyl)lysine + NAD+ <=> Enzyme N6-(lipoyl)lysine + NADH + H+ (R07618, EC 1.8.1.4). Catalysed by dihydrolipoyl dehydrogenase: lpd1 (OCA5_c17520), lpd2 (OCA5_c33590).
  L-Lysine <=> (3S)-3,6-Diaminohexanoate (R00461, EC 5.4.3.2). Catalysed by lysine 2,3-aminomutase: kamA (OCA5_c20010).
  D-Lysine <=> 6-Amino-2-oxohexanoate. D-Lysine + 2-Oxo acid <=> 6-Amino-2-oxohexanoate + D-Amino acid (R02851, EC 2.6.1.21). Catalysed by D-alanine transaminase: dat (OCA5_c19290).
  4-Trimethylammoniobutanal => 4-Trimethylammoniobutanoate. 4-Trimethylammoniobutanal + NAD+ + H2O <=> 4-Trimethylammoniobutanoate + NADH + H+ (R03283, EC 1.2.1.3). Catalysed by aldehyde dehydrogenase (NAD+): dhaS (OCA5_c28640).
